One subsystem of Path2Models BMID000000141420, a genome-scale metabolic model of Pseudonocardia dioxanivorans (strain ATCC 55486 / DSM 44775 / JCM 13855 / CB1190): 3 reactions and 3 genes.
The model assigns no subsystems; reactions are grouped by the KEGG pathway of their KEGG reaction, so a group may be only a fragment of its pathway. Arrows are two-way because the pipeline did not curate directions.

1. 2-Furoate:CoA ligase (AMP-forming), EC 6.2.1.31
   diphosphate(3-) + AMP + 2-furoyl-CoA(4-) ⇌ CoA + ATP + 2-furoate  (intracellular)
   Genes: Psed_5934

2. 2-Furoyl-CoA:(acceptor) 5-oxidoreductase (hydroxylating), EC 1.3.99.8
   H2O + 2-furoyl-CoA(4-) + an oxidized electron acceptor ⇌ H(+) + AH2 + 5-hydroxy-2-furoyl-CoA(5-)  (intracellular)
   Genes: Psed_5933

3. 2-Oxoglutaryl-CoA + H2O <=> 2-Oxoglutarate + CoA
   kegg_C20447 + H2O ⇌ 2-oxoglutarate + CoA  (intracellular)
   Genes: Psed_5932

Subsystem: Furfural degradation